D-Amino acid metabolism - Streptococcus dysgalactiae subsp. equisimilis 167
KEGG pathway sdq00470
Organism: Streptococcus dysgalactiae subsp. equisimilis 167 (Prokaryotes > Bacteria > Bacilli > Streptococcus)
Projected from a reference pathway through KEGG orthologs, so not all of it need apply to this organism.
Class: Metabolism > Metabolism of other amino acids

## Reactions
L-Alanine <=> D-Alanine (R00401, EC 5.1.1.1). Catalysed by alanine racemase: alr (SDSE167_1924).
D-Alanine => D-Alanyl-D-alanine. ATP + 2 D-Alanine <=> ADP + Orthophosphate + D-Alanyl-D-alanine (R01150, EC 6.3.2.4). Catalysed by D-alanine-D-alanine ligase: ddl (SDSE167_1571).
D-Alanine => O-D-Alanyl-poly(ribitol phosphate). ATP + D-Alanine + Poly(ribitol phosphate) <=> AMP + Diphosphate + O-D-Alanyl-poly(ribitol phosphate) (R02718, EC 6.1.1.13). Catalysed by D-alanine--poly(phosphoribitol) ligase subunit 1: dltA (SDSE167_1438); D-alanine--poly(phosphoribitol) ligase subunit 2: dltC (SDSE167_1435).
D-Glutamate => UDP-N-acetylmuramoyl-L-alanyl-D-glutamate. ATP + UDP-N-acetylmuramoyl-L-alanine + D-Glutamate <=> ADP + Orthophosphate + UDP-N-acetylmuramoyl-L-alanyl-D-glutamate (R02783, EC 6.3.2.9). Catalysed by UDP-N-acetylmuramoylalanine--D-glutamate ligase: murD (SDSE167_1624).
L-Glutamate <=> D-Glutamate (R00260, EC 5.1.1.3). Catalysed by glutamate racemase: glr (SDSE167_0449).

## Compounds on the reference map, across all species
Pyruvate; L-Glutamate; 2-Oxoglutarate; Oxaloacetate; Glycine; L-Alanine; L-Lysine; L-Aspartate; L-Arginine; L-Glutamine; L-Serine; L-Methionine; L-Ornithine; L-Phenylalanine; Acetaldehyde; L-Cysteine; D-Alanine; Putrescine; L-Histidine; L-Proline; Phenylpyruvate; L-Threonine; D-Glutamate; D-Aspartate; 5-Aminopentanoate; 2,5-Dioxopentanoate; D-Ornithine; N-Acetyl-L-glutamate; LL-2,6-Diaminoheptanedioate; meso-2,6-Diaminoheptanedioate; UDP-N-acetylmuramoyl-L-alanyl-D-glutamate; D-Lysine; D-Serine; D-Proline; D-Arginine; D-Cysteine; D-Glutamine; D-Threonine; D-Methionine; D-Alanyl-D-alanine; 5-Amino-2-oxopentanoic acid; Hydroxyproline; 4-Methylthio-2-oxobutanoic acid; Bacitracin; Cadaverine; D-Lombricine; 5-Oxo-D-proline; D-Phenylalanine; N-Phospho-D-lombricine; 6-Amino-2-oxohexanoate; 2-Amino-4-oxopentanoic acid; cis-4-Hydroxy-D-proline; 1-Pyrroline-2-carboxylate; 5-Guanidino-2-oxopentanoate; 5-D-Glutamyl-D-glutamyl-peptide; (2R,4S)-2,4-Diaminopentanoate; O-D-Alanyl-poly(ribitol phosphate); 1-Pyrroline-4-hydroxy-2-carboxylate; D-Alanyl-alanyl-poly(glycerolphosphate); (2R,5S)-2,5-Diaminohexanoate; N-Acetyl-D-phenylalanine; 2-Amino-5-oxohexanoate; Linatine; 2-Oxo-4-hydroxy-5-aminovalerate; Pyrrole-2-carboxylate; D-Histidine; Staphylopine; (2S)-2-Amino-4-{[(1R)-1-carboxy-2-(1H-imidazol-4-yl)ethyl]amino}butanoate; N-Acetyl-D-glutamate

## Related pathways
Glycolysis / Gluconeogenesis; Citrate cycle (TCA cycle); Alanine, aspartate and glutamate metabolism; Glycine, serine and threonine metabolism; Cysteine and methionine metabolism; Lysine biosynthesis; Lysine degradation; Arginine and proline metabolism; Histidine metabolism; Peptidoglycan biosynthesis; Pyruvate metabolism
